One subsystem of AGORA2 Bifidobacterium animalis lactis CNCM I 2494, a genome-scale metabolic model of Bifidobacterium animalis lactis CNCM I 2494, version 2.01: 16 reactions and 12 genes.

1. Deoxyribokinase, EC 2.7.1.15
   ATP + 2-deoxy-D-ribose -> 2-deoxy-D-ribose 5-phosphate(2-) + ADP + H+  (cytosol)
   Genes: 1042403.6.peg.1504
   Rhea 30874; KEGG R02750; MetaNetX MNXR97781

2. Sedoheptulose 1,7-bisphosphate D-glyceraldehyde-3-phosphate-lyase, EC 4.1.2.13
   Sedoheptulose 1,7-bisphosphate <-> Dihydroxyacetone phosphate + D-Erythrose 4-phosphate  (cytosol)
   Genes: 1042403.6.peg.128
   MetaNetX MNXR2186

3. Transaldolase, EC 2.2.1.2
   Glyceraldehyde 3-phosphate + Sedoheptulose 7-phosphate <-> D-Erythrose 4-phosphate + D-Fructose 6-phosphate  (cytosol)
   Genes: 1042403.6.peg.848
   KEGG R01827; MetaNetX MNXR104715

4. Transketolase, EC 2.2.1.1
   D-Erythrose 4-phosphate + D-xylulose 5-phosphate(2-) <-> D-Fructose 6-phosphate + Glyceraldehyde 3-phosphate  (cytosol)
   Genes: 1042403.6.peg.847
   KEGG R01830; MetaNetX MNXR104869

5. Transketolase, EC 2.2.1.1
   alpha-D-Ribose 5-phosphate + D-xylulose 5-phosphate(2-) <-> Glyceraldehyde 3-phosphate + Sedoheptulose 7-phosphate  (cytosol)
   Genes: 1042403.6.peg.847
   MetaNetX MNXR104868

6. beta-D-Glucose-6-phosphateNADP+ 1-oxoreductase, EC 1.1.1.49
   beta-D-glucose 6-phosphate + NADP+ <-> 6-phospho-D-glucono-1,5-lactone + H+ + NADPH  (cytosol)
   Genes: 1042403.6.peg.1048
   MetaNetX MNXR2456

7. Glucose 6-Phosphate Dehydrogenase, EC 1.1.1.363, 1.1.1.49
   D-Glucose 6-phosphate + NADP+ <-> 6-phospho-D-glucono-1,5-lactone + H+ + NADPH  (cytosol)
   Genes: 1042403.6.peg.1048
   Rhea 15844; KEGG R00835; MetaNetX MNXR99907

8. Phosphogluconate Dehydrogenase, EC 1.1.1.351, 1.1.1.44
   6-Phospho-D-gluconate + NADP+ -> CO2 + NADPH + D-ribulose 5-phosphate(2-)  (cytosol)
   Genes: 1042403.6.peg.1050
   Rhea 10119; KEGG R01528; MetaNetX MNXR100389

9. Ribulose 5-Phosphate 3-Epimerase, EC 5.1.3.1
   D-ribulose 5-phosphate(2-) <-> D-xylulose 5-phosphate(2-)  (cytosol)
   Genes: 1042403.6.peg.803
   KEGG R01529; MetaNetX MNXR104083

10. D-Xylulose 5-phosphate D-glyceraldehyde-3-phosphate-lyase, EC 4.1.2.22
   phosphate + D-xylulose 5-phosphate(2-) -> Acetyl phosphate + Glyceraldehyde 3-phosphate + H2O  (cytosol)
   MetaNetX MNXR79509

11. Ribose-5-Phosphate Isomerase, EC 5.3.1.6
   alpha-D-Ribose 5-phosphate <-> D-ribulose 5-phosphate(2-)  (cytosol)
   Genes: 1042403.6.peg.433
   MetaNetX MNXR104084

12. Ribokinase, EC 2.7.1.15
   ATP + D-ribose -> ADP + H+ + alpha-D-Ribose 5-phosphate  (cytosol)
   Genes: 1042403.6.peg.1504
   MetaNetX MNXR103431

13. Phosphoribosylpyrophosphate Synthetase, EC 2.7.6.1
   ATP + alpha-D-Ribose 5-phosphate <-> AMP + H+ + 5-Phospho-alpha-D-ribose 1-diphosphate  (cytosol)
   Genes: 1042403.6.peg.1503 or 1042403.6.peg.758
   MetaNetX MNXR103215

14. D-Ribulokinase, EC 2.7.1.47
   ATP + D-ribulose -> ADP + H+ + D-ribulose 5-phosphate(2-)  (cytosol)
   Genes: 1042403.6.peg.65

15. L-ribulokinase (L-ribulose), EC 2.7.1.16
   ATP + L-Ribulose -> ADP + H+ + L-Ribulose 5-phosphate  (cytosol)
   Genes: 1042403.6.peg.65
   MetaNetX MNXR5448

16. Xylulokinase, EC 2.7.1.17
   ATP + D-xylulose -> ADP + H+ + D-xylulose 5-phosphate(2-)  (cytosol)
   Genes: 1042403.6.peg.531
   KEGG R01639; MetaNetX MNXR105255

Subsystem: Pentose phosphate pathway